53345.74 (emmamglass/Bacterial_Pathogens_GENRE_Database): Streptomycin biosynthesis
Organism: Enterococcus durans
6 reactions and 14 genes.
The model file names no subsystems; reactions are grouped by the subsystem or pathway that their identifiers have in BiGG, VMH, KEGG or MetaCyc, so a group may be only a fragment of its pathway.
Identifiers like edu:LIU_07085 are KEGG genes, often of other species, which seem to stand in for this genome's matching genes.

- Inositol 3-phosphate + H2O => Phosphate + L-Inositol in the cytosol. Myo-Inositol-1(Or 4)-Monophosphatase (EC 3.1.3.25), encoded by edu:LIU_07085.
- ATP + D-Glucose <=> D-glucose-6-phosphate + ADP + H+ in the cytosol. Hexokinase (EC 2.7.1.1, 2.7.1.2), encoded by byi:BYI23_A007240 or pbh:AAW51_3022 or ljo:LJ_0195 or rgu:A4W93_04245 or myl:C3E77_01360 or edu:LIU_09930 or nmk:CHR53_03970 or bok:DM82_2243 or jas:FJQ89_01375.
- Glucose-1-phosphate + TTP <=> PPi + dTDPglucose in the cytosol. Dttp:Alpha-D-Glucose-1-Phosphate Thymidylyltransferase (EC 2.7.7.24), encoded by edu:LIU_05415.
- dTDPglucose => H2O + dTDP-4-oxo-6-deoxy-D-glucose in the cytosol. Dtdp-Glucose 4,6-Dehydratase (EC 4.2.1.46), encoded by edu:LIU_05425.
- dTDP-4-oxo-6-deoxy-D-glucose <=> dTDP-4-oxo-L-rhamnose in the cytosol. dTDP-4-dehydro-6-deoxy-D-glucose 3,5-epimerase (EC 5.1.3.13), encoded by edu:LIU_05420.
- dTDP-4-oxo-L-rhamnose + NADPH + H+ <=> dTDP-rhamnose + NADP in the cytosol. Dtdp-4-Dehydrorhamnose Reductase (EC 1.1.1.133), encoded by edu:LIU_05430.

Genes: edu:LIU_07085, edu:LIU_05430, byi:BYI23_A007240, pbh:AAW51_3022, ljo:LJ_0195, rgu:A4W93_04245, myl:C3E77_01360, edu:LIU_09930, nmk:CHR53_03970, bok:DM82_2243, jas:FJQ89_01375, edu:LIU_05420, edu:LIU_05415, edu:LIU_05425